purine deoxyribonucleosides degradation I in an organism or community that the file does not name
Subsystem of SGB_006 (petemeng/metagenomics-best-practices), a genome-scale metabolic model of an organism or community that the file does not name. It holds 13 reactions and 6 genes.

- H2O + H+ + Adenosine => NH3 + Inosine in the cytosol. Adenosine aminohydrolase (EC 3.5.4.4), encoded by SGB_006__k141_11239_12 or SGB_006__k141_15312_1.
- Phosphate + Inosine <=> Ribose 1-phosphate + HYXN in the cytosol. inosine:phosphate alpha-D-ribosyltransferase (EC 2.4.2.1), encoded by SGB_006__k141_15312_1 or SGB_006__k141_18186_2 or SGB_006__k141_27611_4 or SGB_006__k141_57119_2.
- Phosphate + Deoxyinosine <=> HYXN + deoxyribose-1-phosphate in the cytosol. Deoxyinosine:orthophosphate ribosyltransferase (EC 2.4.2.2, 2.4.2.4), encoded by SGB_006__k141_15312_1 or SGB_006__k141_18186_2 or SGB_006__k141_27611_4 or SGB_006__k141_27611_6 or SGB_006__k141_57119_2.
- Phosphate + Deoxyguanosine <=> Guanine + deoxyribose-1-phosphate in the cytosol. Deoxyguanosine:orthophosphate ribosyltransferase (EC 2.4.2.2, 2.4.2.4), encoded by SGB_006__k141_15312_1 or SGB_006__k141_18186_2 or SGB_006__k141_27611_4 or SGB_006__k141_27611_6 or SGB_006__k141_57119_2.
- Phosphate + Guanosine <=> Ribose 1-phosphate + Guanine in the cytosol. guanosine:phosphate alpha-D-ribosyltransferase (EC 2.4.2.1), encoded by SGB_006__k141_15312_1 or SGB_006__k141_18186_2 or SGB_006__k141_27611_4 or SGB_006__k141_57119_2.
- Phosphate + Adenosine <=> Adenine + Ribose 1-phosphate in the cytosol. Adenosine:phosphate alpha-D-ribosyltransferase (EC 2.4.2.1), encoded by SGB_006__k141_15312_1 or SGB_006__k141_18186_2 or SGB_006__k141_27611_4 or SGB_006__k141_57119_2.
- Phosphate + Deoxyadenosine <=> Adenine + deoxyribose-1-phosphate in the cytosol. Deoxyadenosine:orthophosphate ribosyltransferase (EC 2.4.2.1), encoded by SGB_006__k141_15312_1 or SGB_006__k141_18186_2 or SGB_006__k141_27611_4 or SGB_006__k141_57119_2.
- Phosphate + Deoxyuridine <=> Uracil + deoxyribose-1-phosphate in the cytosol. deoxyuridine:orthophosphate 2-deoxy-D-ribosyltransferase (EC 2.4.2.2, 2.4.2.4), encoded by SGB_006__k141_15312_1 or SGB_006__k141_18186_2 or SGB_006__k141_27611_4 or SGB_006__k141_27611_6 or SGB_006__k141_57119_2.
- Phosphate + Nebularine <=> Ribose 1-phosphate + Purine in the cytosol. purine-nucleoside:phosphate ribosyltransferase (EC 2.4.2.1), encoded by SGB_006__k141_15312_1 or SGB_006__k141_18186_2 or SGB_006__k141_27611_4 or SGB_006__k141_57119_2.
- Phosphate + N-Ribosylnicotinamide => H+ + Ribose 1-phosphate + Nicotinamide in the cytosol. N-Ribosylnicotinamide:orthophosphate ribosyltransferase (EC 2.4.2.1), encoded by SGB_006__k141_15312_1 or SGB_006__k141_18186_2 or SGB_006__k141_27611_4 or SGB_006__k141_57119_2.
- Phosphate + Nicotinate D-ribonucleoside => H+ + Ribose 1-phosphate + Niacin in the cytosol. Nicotinate D-ribonucleoside:orthophosphate ribosyltransferase (EC 2.4.2.1), encoded by SGB_006__k141_15312_1 or SGB_006__k141_18186_2 or SGB_006__k141_27611_4 or SGB_006__k141_57119_2.
- Phosphate + Xanthosine => Ribose 1-phosphate + XAN in the cytosol. Xanthosine:orthophosphate ribosyltransferase (EC 2.4.2.1), encoded by SGB_006__k141_15312_1 or SGB_006__k141_18186_2 or SGB_006__k141_27611_4 or SGB_006__k141_57119_2.
- H2O + H+ + Deoxyadenosine => NH3 + Deoxyinosine in the cytosol. Deoxyadenosine aminohydrolase (EC 3.5.4.4), encoded by SGB_006__k141_11239_12 or SGB_006__k141_15312_1.

Genes: SGB_006__k141_11239_12, SGB_006__k141_15312_1, SGB_006__k141_18186_2, SGB_006__k141_27611_4, SGB_006__k141_57119_2, SGB_006__k141_27611_6